One subsystem of SGB_021 (petemeng/metagenomics-best-practices), a genome-scale metabolic model of an organism or community that the file does not name: 3 reactions and 3 genes.

reaction | equation | compartment | EC | gene rule | PMID
ATP:acetate phosphotransferase | ATP + Acetate <-> ADP + Acetylphosphate | cytosol | 2.7.2.1 | SGB_021__k141_1773_8 or SGB_021__k141_53581_1 | -
ATP:propanoate phosphotransferase | ATP + Propionate <-> ADP + Propionyl phosphate | cytosol | 2.7.2.15, 2.7.2.1 | SGB_021__k141_1773_8 or SGB_021__k141_53581_1 | -
5,10-Methenyltetrahydrofolate 5-hydrolase(decyclizing) | H2O + 5-10-Methenyltetrahydrofolate <-> H+ + 10-Formyltetrahydrofolate | cytosol | 3.5.4.9 | SGB_021__k141_10506_6 | -

Genes: SGB_021__k141_1773_8, SGB_021__k141_53581_1, SGB_021__k141_10506_6

Subsystem: purine nucleobases degradation I (anaerobic)